A KEGG organism pathway
Organism: Actinomyces respiraculi (Prokaryotes > Bacteria > Actinomycetota > Actinomyces) (part 1 of 2)
Projected from a reference pathway through KEGG orthologs, so not all of it need apply to this organism.

Reaction sequence 1
Step 1: Pyruvate <=> (S)-2-Acetolactate. (S)-2-Acetolactate + CO2 <=> 2 Pyruvate (R00226, EC 2.2.1.6). Catalysed by acetolactate synthase I/II/III large subunit: ID810_03695; acetolactate synthase I/III small subunit: ilvN (ID810_03700).
Step 2: (S)-2-Acetolactate <=> 3-Hydroxy-3-methyl-2-oxobutanoic acid (R05071, EC 1.1.1.86). Catalysed by ketol-acid reductoisomerase: ilvC (ID810_03705).
Step 3: 3-Hydroxy-3-methyl-2-oxobutanoic acid <=> (R)-2,3-Dihydroxy-3-methylbutanoate. (R)-2,3-Dihydroxy-3-methylbutanoate + NADP+ <=> 3-Hydroxy-3-methyl-2-oxobutanoic acid + NADPH + H+ (R04440, EC 1.1.1.86). Catalysed by ketol-acid reductoisomerase: ilvC.
Alternative to steps 2-3: (S)-2-Acetolactate => (R)-2,3-Dihydroxy-3-methylbutanoate. (R)-2,3-Dihydroxy-3-methylbutanoate + NADP+ <=> (S)-2-Acetolactate + NADPH + H+ (R04439, EC 1.1.1.86). Catalysed by ketol-acid reductoisomerase: ilvC.
Step 4: (R)-2,3-Dihydroxy-3-methylbutanoate <=> 3-Methyl-2-oxobutanoic acid. (R)-2,3-Dihydroxy-3-methylbutanoate <=> 3-Methyl-2-oxobutanoic acid + H2O (R04441, EC 4.2.1.9). Catalysed by dihydroxy-acid dehydratase: ilvD (ID810_01445).
Step 5: 3-Methyl-2-oxobutanoic acid <=> L-Valine. L-Valine + 2-Oxoglutarate <=> 3-Methyl-2-oxobutanoic acid + L-Glutamate (R01214, EC 2.6.1.42). Catalysed by branched-chain amino acid aminotransferase: ID810_03735.
Step 6: New starting compound: 2-Oxobutanoate <=> (S)-2-Aceto-2-hydroxybutanoate. Pyruvate + 2-Oxobutanoate <=> (S)-2-Aceto-2-hydroxybutanoate + CO2 (R08648, EC 2.2.1.6). Catalysed by acetolactate synthase I/II/III large subunit: ID810_03695; acetolactate synthase I/III small subunit: ilvN.
Step 7: (S)-2-Aceto-2-hydroxybutanoate <=> (R)-3-Hydroxy-3-methyl-2-oxopentanoate (R05069, EC 1.1.1.86). Catalysed by ketol-acid reductoisomerase: ilvC.
Step 8: (R)-3-Hydroxy-3-methyl-2-oxopentanoate <=> (R)-2,3-Dihydroxy-3-methylpentanoate. (R)-2,3-Dihydroxy-3-methylpentanoate + NADP+ <=> (R)-3-Hydroxy-3-methyl-2-oxopentanoate + NADPH + H+ (R05068, EC 1.1.1.86). Catalysed by ketol-acid reductoisomerase: ilvC.
Step 9: (R)-2,3-Dihydroxy-3-methylpentanoate <=> (S)-3-Methyl-2-oxopentanoic acid. (R)-2,3-Dihydroxy-3-methylpentanoate <=> (S)-3-Methyl-2-oxopentanoic acid + H2O (R05070, EC 4.2.1.9). Catalysed by dihydroxy-acid dehydratase: ilvD.
Step 10: (S)-3-Methyl-2-oxopentanoic acid <=> L-Isoleucine. L-Isoleucine + 2-Oxoglutarate <=> (S)-3-Methyl-2-oxopentanoic acid + L-Glutamate (R02199, EC 2.6.1.42). Catalysed by branched-chain amino acid aminotransferase: ID810_03735.

Reaction sequence 2
Step 1: 5-Phospho-alpha-D-ribose 1-diphosphate <=> 1-(5-Phospho-D-ribosyl)-ATP. 1-(5-Phospho-D-ribosyl)-ATP + Diphosphate <=> ATP + 5-Phospho-alpha-D-ribose 1-diphosphate (R01071, EC 2.4.2.17). Catalysed by ATP phosphoribosyltransferase: ID810_06225.
Step 2: 1-(5-Phospho-D-ribosyl)-ATP <=> Phosphoribosyl-AMP. 1-(5-Phospho-D-ribosyl)-ATP + H2O <=> Phosphoribosyl-AMP + Diphosphate (R04035, EC 3.6.1.31). Catalysed by phosphoribosyl-ATP pyrophosphohydrolase: ID810_06230.
Step 3: Phosphoribosyl-AMP <=> 5-(5-Phospho-D-ribosylaminoformimino)-1-(5-phosphoribosyl)-imidazole-4-carboxamide. Phosphoribosyl-AMP + H2O <=> 5-(5-Phospho-D-ribosylaminoformimino)-1-(5-phosphoribosyl)-imidazole-4-carboxamide (R04037, EC 3.5.4.19). Catalysed by phosphoribosyl-AMP cyclohydrolase: hisI (ID810_06675).
Step 4: 5-(5-Phospho-D-ribosylaminoformimino)-1-(5-phosphoribosyl)-imidazole-4-carboxamide <=> N-(5'-Phospho-D-1'-ribulosylformimino)-5-amino-1-(5''-phospho-D-ribosyl)-4-imidazolecarboxamide (R04640, EC 5.3.1.16). Catalysed by phosphoribosyl isomerase A: priA (ID810_05190).
Step 5: N-(5'-Phospho-D-1'-ribulosylformimino)-5-amino-1-(5''-phospho-D-ribosyl)-4-imidazolecarboxamide <=> D-erythro-1-(Imidazol-4-yl)glycerol 3-phosphate. N-(5'-Phospho-D-1'-ribulosylformimino)-5-amino-1-(5''-phospho-D-ribosyl)-4-imidazolecarboxamide + L-Glutamine <=> D-erythro-1-(Imidazol-4-yl)glycerol 3-phosphate + 1-(5'-Phosphoribosyl)-5-amino-4-imidazolecarboxamide + L-Glutamate (R04558, EC 4.3.2.10). Catalysed by imidazole glycerol-phosphate synthase subunit HisF: hisF (ID810_06690); imidazole glycerol-phosphate synthase subunit HisH: hisH (ID810_05185).
Step 6: D-erythro-1-(Imidazol-4-yl)glycerol 3-phosphate <=> 3-(Imidazol-4-yl)-2-oxopropyl phosphate. D-erythro-1-(Imidazol-4-yl)glycerol 3-phosphate <=> 3-(Imidazol-4-yl)-2-oxopropyl phosphate + H2O (R03457, EC 4.2.1.19). Catalysed by imidazoleglycerol-phosphate dehydratase: hisB (ID810_05175).
Step 7: 3-(Imidazol-4-yl)-2-oxopropyl phosphate <=> L-Histidinol phosphate. L-Histidinol phosphate + 2-Oxoglutarate <=> 3-(Imidazol-4-yl)-2-oxopropyl phosphate + L-Glutamate (R03243, EC 2.6.1.9). Catalysed by histidinol-phosphate aminotransferase: hisC (ID810_00280), ID810_05170.
Step 8: L-Histidinol phosphate <=> L-Histidinol. L-Histidinol phosphate + H2O <=> L-Histidinol + Orthophosphate (R03013, EC 3.1.3.15). Catalysed by histidinol-phosphatase: hisN (ID810_02525).
Step 9: L-Histidinol <=> L-Histidinal. L-Histidinol + NAD+ <=> L-Histidinal + NADH + H+ (R03012, EC 1.1.1.23). Catalysed by histidinol dehydrogenase: hisD (ID810_05155).
Step 10: L-Histidinal <=> L-Histidine. L-Histidinal + H2O + NAD+ <=> L-Histidine + NADH + H+ (R01163, EC 1.1.1.23). Catalysed by histidinol dehydrogenase: hisD.

Reaction sequence 3
Step 1: Chorismate <=> Anthranilate. Chorismate + Ammonia <=> Anthranilate + Pyruvate + H2O (R00985, EC 4.1.3.27). Catalysed by anthranilate synthase component I: ID810_07385; anthranilate synthase component II: ID810_07390. Alternatively: Chorismate + L-Glutamine <=> Anthranilate + Pyruvate + L-Glutamate (R00986, EC 4.1.3.27). Catalysed by anthranilate synthase component I: ID810_07385; anthranilate synthase component II: ID810_07390.
Step 2: Anthranilate <=> N-(5-Phospho-D-ribosyl)anthranilate. N-(5-Phospho-D-ribosyl)anthranilate + Diphosphate <=> Anthranilate + 5-Phospho-alpha-D-ribose 1-diphosphate (R01073, EC 2.4.2.18). Catalysed by anthranilate phosphoribosyltransferase: trpD (ID810_07395).
Step 3: N-(5-Phospho-D-ribosyl)anthranilate <=> 1-(2-Carboxyphenylamino)-1-deoxy-D-ribulose 5-phosphate (R03509, EC 5.3.1.24). Catalysed by phosphoribosyl isomerase A: priA.
Step 4: 1-(2-Carboxyphenylamino)-1-deoxy-D-ribulose 5-phosphate <=> Indoleglycerol phosphate. 1-(2-Carboxyphenylamino)-1-deoxy-D-ribulose 5-phosphate <=> Indoleglycerol phosphate + CO2 + H2O (R03508, EC 4.1.1.48). Catalysed by indole-3-glycerol phosphate synthase: ID810_06670.
Step 5: Indoleglycerol phosphate <=> L-Tryptophan. L-Serine + Indoleglycerol phosphate <=> L-Tryptophan + D-Glyceraldehyde 3-phosphate + H2O (R02722, EC 4.2.1.20). Catalysed by tryptophan synthase alpha chain: trpA (ID810_07405); tryptophan synthase beta chain: trpB (ID810_01630), trpB (ID810_07400).

Reaction sequence 4
Step 1: L-Aspartate <=> 4-Phospho-L-aspartate. ATP + L-Aspartate <=> ADP + 4-Phospho-L-aspartate (R00480, EC 2.7.2.4). Catalysed by aspartate kinase: ID810_11730.
Step 2: 4-Phospho-L-aspartate <=> L-Aspartate 4-semialdehyde. L-Aspartate 4-semialdehyde + Orthophosphate + NADP+ <=> 4-Phospho-L-aspartate + NADPH + H+ (R02291, EC 1.2.1.11). Catalysed by aspartate-semialdehyde dehydrogenase: ID810_11725.
Step 3: L-Aspartate 4-semialdehyde <=> L-Homoserine. L-Homoserine + NAD+ <=> L-Aspartate 4-semialdehyde + NADH + H+ (R01773, EC 1.1.1.3). Catalysed by homoserine dehydrogenase: ID810_02930. Alternatively: L-Homoserine + NADP+ <=> L-Aspartate 4-semialdehyde + NADPH + H+ (R01775, EC 1.1.1.3). Catalysed by homoserine dehydrogenase: ID810_02930.
Step 4: L-Homoserine <=> O-Phospho-L-homoserine. ATP + L-Homoserine <=> ADP + O-Phospho-L-homoserine (R01771, EC 2.7.1.39). Catalysed by homoserine kinase: ID810_02935.
Step 5: O-Phospho-L-homoserine <=> L-Threonine. O-Phospho-L-homoserine + H2O <=> L-Threonine + Orthophosphate (R01466, EC 4.2.3.1). Catalysed by threonine synthase: ID810_12170.

Reaction sequence 5
Step 1: 3-Methyl-2-oxobutanoic acid + Acetyl-CoA <=> alpha-Isopropylmalate. alpha-Isopropylmalate + CoA <=> Acetyl-CoA + 3-Methyl-2-oxobutanoic acid + H2O (R01213, EC 2.3.3.13). Catalysed by 2-isopropylmalate synthase: leuA (ID810_07165).
Step 2: alpha-Isopropylmalate <=> (2R,3S)-3-Isopropylmalate. alpha-Isopropylmalate <=> 2-Isopropylmaleate + H2O (R03968, EC 4.2.1.33). Catalysed by 3-isopropylmalate/(R)-2-methylmalate dehydratase large subunit: leuC (ID810_08060); 3-isopropylmalate/(R)-2-methylmalate dehydratase small subunit: leuD (ID810_08055). Then: (2R,3S)-3-Isopropylmalate <=> 2-Isopropylmaleate + H2O (R04001, EC 4.2.1.33). Catalysed by 3-isopropylmalate/(R)-2-methylmalate dehydratase large subunit: leuC; 3-isopropylmalate/(R)-2-methylmalate dehydratase small subunit: leuD.
Step 3: (2R,3S)-3-Isopropylmalate => 4-Methyl-2-oxopentanoate. (2R,3S)-3-Isopropylmalate + NAD+ <=> (2S)-2-Isopropyl-3-oxosuccinate + NADH + H+ (R04426, EC 1.1.1.85). Catalysed by 3-isopropylmalate dehydrogenase: ID810_03720. Then: 4-Methyl-2-oxopentanoate + CO2 <=> (2S)-2-Isopropyl-3-oxosuccinate (R01652). Non-enzymatic.

Reaction sequence 6
Step 1: D-Glucose 1-phosphate <=> dTDP-glucose. dTTP + D-Glucose 1-phosphate <=> Diphosphate + dTDP-glucose (R02328, EC 2.7.7.24). Catalysed by glucose-1-phosphate thymidylyltransferase: ID810_01880, rfbA (ID810_02375).
Step 2: dTDP-glucose <=> dTDP-4-oxo-6-deoxy-D-glucose. dTDP-glucose <=> dTDP-4-oxo-6-deoxy-D-glucose + H2O (R06513, EC 4.2.1.46). Catalysed by dTDP-glucose 4,6-dehydratase: rfbB (ID810_02250).
Step 3: dTDP-4-oxo-6-deoxy-D-glucose <=> dTDP-4-dehydro-beta-L-rhamnose (R06514, EC 5.1.3.13). Catalysed by dTDP-4-dehydrorhamnose 3,5-epimerase: ID810_04475; dTDP-4-dehydrorhamnose 3,5-epimerase/reductase: ID810_02320.
Step 4: dTDP-4-dehydro-beta-L-rhamnose <=> dTDP-L-rhamnose. dTDP-L-rhamnose + NADP+ <=> dTDP-4-dehydro-beta-L-rhamnose + NADPH + H+ (R02777, EC 1.1.1.133). Catalysed by dTDP-4-dehydrorhamnose reductase: ID810_10040; dTDP-4-dehydrorhamnose 3,5-epimerase/reductase: ID810_02320.

Reaction sequence 7
Step 1: Dimethylallyl diphosphate + Isopentenyl diphosphate <=> Geranyl diphosphate. Dimethylallyl diphosphate + Isopentenyl diphosphate <=> Diphosphate + Geranyl diphosphate (R01658, EC 2.5.1.1). Catalysed by geranylgeranyl diphosphate synthase, type I: ID810_06920.
Step 2: Geranyl diphosphate + Isopentenyl diphosphate <=> trans,trans-Farnesyl diphosphate. Geranyl diphosphate + Isopentenyl diphosphate <=> Diphosphate + trans,trans-Farnesyl diphosphate (R02003, EC 2.5.1.10). Catalysed by geranylgeranyl diphosphate synthase, type I: ID810_06920.
Step 3: trans,trans-Farnesyl diphosphate + Isopentenyl diphosphate <=> Geranylgeranyl diphosphate. trans,trans-Farnesyl diphosphate + Isopentenyl diphosphate <=> Diphosphate + Geranylgeranyl diphosphate (R02061, EC 2.5.1.29). Catalysed by geranylgeranyl diphosphate synthase, type I: ID810_06920.

Reaction sequence 8
Step 1: L-Serine <=> O-Acetyl-L-serine. L-Serine + Acetyl-CoA <=> O-Acetyl-L-serine + CoA (R00586, EC 2.3.1.30). Catalysed by serine O-acetyltransferase: cysE (ID810_04325).
Step 2: O-Acetyl-L-serine + Hydrogen sulfide <=> L-Cysteine. O-Acetyl-L-serine + Hydrogen sulfide <=> L-Cysteine + Acetate (R00897, EC 2.5.1.47). Catalysed by cysteine synthase: cysK (ID810_04330).

Reaction sequence 9 (genes listed for only part of it)
Step 1: L-Aspartate <=> 4-Phospho-L-aspartate. Reaction R00480 (ID810_11730), as in step 1 of reaction sequence 4.
Step 2: 4-Phospho-L-aspartate <=> L-Aspartate 4-semialdehyde. Reaction R02291 (ID810_11725), as in step 2 of reaction sequence 4.
Step 3: L-Aspartate 4-semialdehyde <=> (2S,4S)-4-Hydroxy-2,3,4,5-tetrahydrodipicolinate. L-Aspartate 4-semialdehyde + Pyruvate <=> (2S,4S)-4-Hydroxy-2,3,4,5-tetrahydrodipicolinate + H2O (R10147, EC 4.3.3.7). Catalysed by 4-hydroxy-tetrahydrodipicolinate synthase: ID810_02770, dapA (ID810_04960), ID810_08600.
Step 4: (2S,4S)-4-Hydroxy-2,3,4,5-tetrahydrodipicolinate <=> 2,3,4,5-Tetrahydrodipicolinate. 2,3,4,5-Tetrahydrodipicolinate + NAD+ + H2O <=> (2S,4S)-4-Hydroxy-2,3,4,5-tetrahydrodipicolinate + NADH + H+ (R04198, EC 1.17.1.8). Catalysed by 4-hydroxy-tetrahydrodipicolinate reductase: ID810_04940. Alternatively: 2,3,4,5-Tetrahydrodipicolinate + NADP+ + H2O <=> (2S,4S)-4-Hydroxy-2,3,4,5-tetrahydrodipicolinate + NADPH + H+ (R04199, EC 1.17.1.8). Catalysed by 4-hydroxy-tetrahydrodipicolinate reductase: ID810_04940.
Step 5: 2,3,4,5-Tetrahydrodipicolinate <=> LL-2,6-Diaminoheptanedioate. Reaction R07613. No gene is listed for this step.
Step 6: LL-2,6-Diaminoheptanedioate <=> meso-2,6-Diaminoheptanedioate (R02735, EC 5.1.1.7). Catalysed by diaminopimelate epimerase: ID810_08120.
Step 7: meso-2,6-Diaminoheptanedioate <=> L-Lysine. meso-2,6-Diaminoheptanedioate <=> L-Lysine + CO2 (R00451, EC 4.1.1.20). Catalysed by diaminopimelate decarboxylase: lysA (ID810_02900).

Reaction sequence 10 (genes listed for only part of it)
Step 1: Chorismate <=> Isochorismate (R01717, EC 5.4.4.2). Catalysed by menaquinone-specific isochorismate synthase: ID810_01930.
Step 2: Isochorismate <=> 2-Succinyl-5-enolpyruvyl-6-hydroxy-3-cyclohexene-1-carboxylate. Isochorismate + 2-Oxoglutarate <=> 2-Succinyl-5-enolpyruvyl-6-hydroxy-3-cyclohexene-1-carboxylate + CO2 (R08165, EC 2.2.1.9). Catalysed by 2-succinyl-5-enolpyruvyl-6-hydroxy-3-cyclohexene-1-carboxylate synthase: menD (ID810_01920).
Step 3: 2-Succinyl-5-enolpyruvyl-6-hydroxy-3-cyclohexene-1-carboxylate <=> (1R,6R)-6-Hydroxy-2-succinylcyclohexa-2,4-diene-1-carboxylate. Reaction R08166. No gene is listed for this step.
Step 4: (1R,6R)-6-Hydroxy-2-succinylcyclohexa-2,4-diene-1-carboxylate <=> 2-Succinylbenzoate. 2-Succinylbenzoate + H2O <=> (1R,6R)-6-Hydroxy-2-succinylcyclohexa-2,4-diene-1-carboxylate (R04031, EC 4.2.1.113). Catalysed by o-succinylbenzoate synthase: ID810_01915.
Step 5: 2-Succinylbenzoate <=> 2-Succinylbenzoyl-CoA. ATP + 2-Succinylbenzoate + CoA <=> AMP + Diphosphate + 2-Succinylbenzoyl-CoA (R04030, EC 6.2.1.26). Catalysed by o-succinylbenzoate---CoA ligase: ID810_01810.
Step 6: 2-Succinylbenzoyl-CoA <=> 1,4-Dihydroxy-2-naphthoyl-CoA. 2-Succinylbenzoyl-CoA <=> 1,4-Dihydroxy-2-naphthoyl-CoA + H2O (R07263, EC 4.1.3.36). Catalysed by naphthoate synthase: ID810_01825.
Step 7: 1,4-Dihydroxy-2-naphthoyl-CoA <=> 1,4-Dihydroxy-2-naphthoate. Reaction R07262. No gene is listed for this step.
Step 8: 1,4-Dihydroxy-2-naphthoate + all-trans-Polyprenyl diphosphate <=> Demethylmenaquinol. all-trans-Polyprenyl diphosphate + 1,4-Dihydroxy-2-naphthoate <=> Demethylmenaquinol + Diphosphate + CO2 (R10757, EC 2.5.1.74). Catalysed by 1,4-dihydroxy-2-naphthoate polyprenyltransferase: ID810_01815.
Step 9: Demethylmenaquinol <=> Menaquinol. Demethylmenaquinol + S-Adenosyl-L-methionine <=> Menaquinol + S-Adenosyl-L-homocysteine (R09736, EC 2.1.1.163). Catalysed by demethylmenaquinone methyltransferase / 2-methoxy-6-polyprenyl-1,4-benzoquinol methylase: ID810_01935.

Reaction sequence 11 (genes listed for only part of it)
Step 1: Phosphoenolpyruvate + D-Erythrose 4-phosphate <=> 2-Dehydro-3-deoxy-D-arabino-heptonate 7-phosphate. Phosphoenolpyruvate + D-Erythrose 4-phosphate + H2O <=> 2-Dehydro-3-deoxy-D-arabino-heptonate 7-phosphate + Orthophosphate (R01826, EC 2.5.1.54). Catalysed by 3-deoxy-7-phosphoheptulonate synthase: ID810_06930.
Step 2: 2-Dehydro-3-deoxy-D-arabino-heptonate 7-phosphate <=> 3-Dehydroquinate. 2-Dehydro-3-deoxy-D-arabino-heptonate 7-phosphate <=> 3-Dehydroquinate + Orthophosphate (R03083, EC 4.2.3.4). Catalysed by shikimate kinase / 3-dehydroquinate synthase: aroB (ID810_06010).
Step 3: 3-Dehydroquinate <=> 3-Dehydroshikimate. 3-Dehydroquinate <=> 3-Dehydroshikimate + H2O (R03084, EC 4.2.1.10). Catalysed by 3-dehydroquinate dehydratase I: aroD (ID810_01390).
Step 4: 3-Dehydroshikimate <=> Shikimate. Reaction R02413. No gene is listed for this step.
Step 5: Shikimate <=> Shikimate 3-phosphate. ATP + Shikimate <=> ADP + Shikimate 3-phosphate (R02412, EC 2.7.1.71). Catalysed by shikimate kinase: ID810_06015; shikimate kinase / 3-dehydroquinate synthase: aroB.
Step 6: Shikimate 3-phosphate <=> 5-O-(1-Carboxyvinyl)-3-phosphoshikimate. Phosphoenolpyruvate + Shikimate 3-phosphate <=> Orthophosphate + 5-O-(1-Carboxyvinyl)-3-phosphoshikimate (R03460, EC 2.5.1.19). Catalysed by 3-phosphoshikimate 1-carboxyvinyltransferase: ID810_02705.
Step 7: 5-O-(1-Carboxyvinyl)-3-phosphoshikimate <=> Chorismate. 5-O-(1-Carboxyvinyl)-3-phosphoshikimate <=> Chorismate + Orthophosphate (R01714, EC 4.2.3.5). Catalysed by chorismate synthase: aroC (ID810_06005).

Reaction sequence 12 (genes listed for only part of it)
Step 1: Acetyl-CoA <=> Acetoacetyl-CoA. 2 Acetyl-CoA <=> CoA + Acetoacetyl-CoA (R00238, EC 2.3.1.9). Catalysed by acetyl-CoA C-acetyltransferase: ID810_04810.
Step 2: Acetoacetyl-CoA + Acetyl-CoA <=> (S)-3-Hydroxy-3-methylglutaryl-CoA. (S)-3-Hydroxy-3-methylglutaryl-CoA + CoA <=> Acetyl-CoA + H2O + Acetoacetyl-CoA (R01978, EC 2.3.3.10). Catalysed by hydroxymethylglutaryl-CoA synthase: ID810_04815.
Step 3: (S)-3-Hydroxy-3-methylglutaryl-CoA <=> (R)-Mevalonate. Reaction R02082. No gene is listed for this step.
Step 4: (R)-Mevalonate <=> (R)-5-Phosphomevalonate. ATP + (R)-Mevalonate <=> ADP + (R)-5-Phosphomevalonate (R02245, EC 2.7.1.36). Catalysed by mevalonate kinase: mvk (ID810_04845).
Step 5: (R)-5-Phosphomevalonate <=> (R)-5-Diphosphomevalonate. ATP + (R)-5-Phosphomevalonate <=> ADP + (R)-5-Diphosphomevalonate (R03245, EC 2.7.4.2). Catalysed by phosphomevalonate kinase: ID810_04835.
Step 6: (R)-5-Diphosphomevalonate <=> Isopentenyl diphosphate. ATP + (R)-5-Diphosphomevalonate <=> ADP + Orthophosphate + Isopentenyl diphosphate + CO2 (R01121, EC 4.1.1.33). Catalysed by diphosphomevalonate decarboxylase: mvaD (ID810_04840).
Step 7: Isopentenyl diphosphate <=> Dimethylallyl diphosphate (R01123, EC 5.3.3.2). Catalysed by isopentenyl-diphosphate Delta-isomerase: ID810_04830.

Reaction sequence 13 (genes listed for only part of it)
Step 1: Ammonia <=> L-Glutamine. ATP + L-Glutamate + Ammonia <=> ADP + Orthophosphate + L-Glutamine (R00253, EC 6.3.1.2). Catalysed by glutamine synthetase: ID810_05665, glnA (ID810_05695).
Step 2: L-Glutamine <=> Carbamoyl phosphate. 2 ATP + L-Glutamine + HCO3- + H2O <=> 2 ADP + Orthophosphate + L-Glutamate + Carbamoyl phosphate (R00575, EC 6.3.5.5). Catalysed by carbamoyl-phosphate synthase large subunit: carB (ID810_06055).
Step 3: Carbamoyl phosphate <=> L-Citrulline. Carbamoyl phosphate + L-Ornithine <=> Orthophosphate + L-Citrulline (R01398, EC 2.1.3.3). Catalysed by ornithine carbamoyltransferase: argF (ID810_01895), argF (ID810_11405).
Step 4: L-Citrulline <=> N-(L-Arginino)succinate. ATP + L-Citrulline + L-Aspartate <=> AMP + Diphosphate + N-(L-Arginino)succinate (R01954, EC 6.3.4.5). Catalysed by argininosuccinate synthase: ID810_05285.
Step 5: N-(L-Arginino)succinate <=> L-Arginine. N-(L-Arginino)succinate <=> Fumarate + L-Arginine (R01086, EC 4.3.2.1). Catalysed by argininosuccinate lyase: argH (ID810_05295).
Step 6: L-Arginine <=> CO2 + Ammonia. Reaction R13308. No gene is listed for this step.

Reaction sequence 14 (genes listed for only part of it)
Step 1: Acetyl-CoA + Oxaloacetate <=> Citrate. Citrate + CoA <=> Acetyl-CoA + H2O + Oxaloacetate (R00351, EC 2.3.3.1). Catalysed by citrate synthase: ID810_01770.
Step 2: Citrate <=> cis-Aconitate. Citrate <=> cis-Aconitate + H2O (R01325, EC 4.2.1.3). Catalysed by aconitate hydratase: acnA (ID810_06835).
Step 3: cis-Aconitate <=> Isocitrate. Isocitrate <=> cis-Aconitate + H2O (R01900, EC 4.2.1.3). Catalysed by aconitate hydratase: acnA.
Step 4: Isocitrate <=> Glyoxylate. Reaction R00479. No gene is listed for this step.
Step 5: Acetyl-CoA + Glyoxylate => (S)-Malate. Reaction R00472 or R00473 then R10612. No gene is listed for this step.
Step 6: (S)-Malate <=> Oxaloacetate. (S)-Malate + NAD+ <=> Oxaloacetate + NADH + H+ (R00342, EC 1.1.1.37). Catalysed by malate dehydrogenase: ID810_03240.

Reaction sequence 15 (genes listed for only part of it)
Step 1: L-Valine <=> 3-Methyl-2-oxobutanoic acid. Reaction R01214 (ID810_03735), as in step 5 of reaction sequence 1.
Step 2: 3-Methyl-2-oxobutanoic acid <=> 2-Dehydropantoate. 5,10-Methylenetetrahydrofolate + 3-Methyl-2-oxobutanoic acid + H2O <=> Tetrahydrofolate + 2-Dehydropantoate (R01226, EC 2.1.2.11). Catalysed by 3-methyl-2-oxobutanoate hydroxymethyltransferase: panB (ID810_05660).
Step 3: 2-Dehydropantoate <=> (R)-Pantoate. Reaction R02472. No gene is listed for this step.
Step 4: New starting compound: L-Aspartate <=> beta-Alanine. L-Aspartate <=> beta-Alanine + CO2 (R00489, EC 4.1.1.11). Catalysed by aspartate 1-decarboxylase: ID810_10285.
Step 5: (R)-Pantoate + beta-Alanine <=> Pantothenate. ATP + (R)-Pantoate + beta-Alanine <=> AMP + Diphosphate + Pantothenate (R02473, EC 6.3.2.1). Catalysed by pantoate--beta-alanine ligase: ID810_10290.

Reaction sequence 16
Step 1: Chorismate <=> Prephenate (R01715, EC 5.4.99.5). Catalysed by chorismate mutase: ID810_04410.
Step 2: Prephenate <=> Phenylpyruvate. Prephenate <=> Phenylpyruvate + H2O + CO2 (R01373, EC 4.2.1.51). Catalysed by prephenate dehydratase: pheA (ID810_00420).
Step 3: Phenylpyruvate <=> L-Phenylalanine. L-Phenylalanine + 2-Oxoglutarate <=> Phenylpyruvate + L-Glutamate (R00694, EC 2.6.1.1, 2.6.1.9). Catalysed by aspartate aminotransferase: ID810_09870; histidinol-phosphate aminotransferase: hisC, ID810_05170.

Reaction sequence 17 (genes listed for only part of it)
Step 1: D-Glucose 1-phosphate <=> ADP-glucose. ATP + D-Glucose 1-phosphate <=> Diphosphate + ADP-glucose (R00948, EC 2.7.7.27). Catalysed by glucose-1-phosphate adenylyltransferase: ID810_07025.
Step 2: ADP-glucose <=> Amylose. Reaction R02421. No gene is listed for this step.
Step 3: Amylose <=> Starch (R02110, EC 2.4.1.18). Catalysed by 1,4-alpha-glucan branching enzyme: glgB (ID810_03280).
Step 4: Starch <=> Maltodextrin. Starch + n H2O <=> (n+1) Maltodextrin (R11261, EC 3.2.1.68). Catalysed by isoamylase: glgX (ID810_03300), ID810_10715.
Step 5: Maltodextrin <=> 1-alpha-D-[(1->4)-alpha-D-Glucosyl](n-1)-alpha-D-glucopyranoside. Reaction R01824. No gene is listed for this step.
Step 6: 1-alpha-D-[(1->4)-alpha-D-Glucosyl](n-1)-alpha-D-glucopyranoside <=> alpha,alpha-Trehalose. Reaction R11256. No gene is listed for this step.

Further reactions
(S)-3-Hydroxy-3-methylglutaryl-CoA <=> (R)-Mevalonate. (R)-Mevalonate + CoA + 2 NAD+ <=> (S)-3-Hydroxy-3-methylglutaryl-CoA + 2 NADH + 2 H+ (R02081, EC 1.1.1.88). Catalysed by hydroxymethylglutaryl-CoA reductase: ID810_04805.
L-Glutamate <=> L-Glutamyl-tRNA(Glu). tRNA(Glu) + L-Glutamate + ATP <=> L-Glutamyl-tRNA(Glu) + Diphosphate + AMP (R05578, EC 6.1.1.17). Catalysed by glutamyl-tRNA synthetase: ID810_08420.
Protoporphyrinogen IX <=> Protoporphyrin. Protoporphyrinogen IX + 3 Quinone <=> Protoporphyrin + 3 Hydroquinone (R09489, EC 1.3.5.3). Catalysed by menaquinone-dependent protoporphyrinogen oxidase: ID810_05255.
Protoporphyrin <=> Heme. Protoporphyrin + Fe2+ <=> Heme + 2 H+ (R00310, EC 4.98.1.1). Catalysed by protoporphyrin/coproporphyrin ferrochelatase: hemH (ID810_07325).
2-Phosphoglycolate <=> Glycolate. 2-Phosphoglycolate + H2O <=> Glycolate + Orthophosphate (R01334, EC 3.1.3.18). Catalysed by phosphoglycolate phosphatase: ID810_06775.
Glyoxylate + L-Glutamate <=> 2-Oxoglutarate + Glycine. Glycine + 2-Oxoglutarate <=> Glyoxylate + L-Glutamate (R00372, EC 2.6.1.-). Catalysed by 2-aminoadipate transaminase: ID810_12175.
Glycine <=> L-Serine. 5,10-Methylenetetrahydrofolate + Glycine + H2O <=> Tetrahydrofolate + L-Serine (R00945, EC 2.1.2.1). Catalysed by glycine hydroxymethyltransferase: ID810_08690.
Glycine <=> Ammonia. Glycine + Tetrahydrofolate + NAD+ <=> 5,10-Methylenetetrahydrofolate + Ammonia + CO2 + NADH + H+ (R01221, EC 1.4.1.27). Catalysed by glycine cleavage system P protein (glycine dehydrogenase): gcvP (ID810_08235); dihydrolipoyl dehydrogenase: lpdA (ID810_05725); glycine cleavage system T protein (aminomethyltransferase): ID810_08240; glycine cleavage system H protein: gcvH (ID810_08245).
Riboflavin <=> FMN. ATP + Riboflavin <=> ADP + FMN (R00549, EC 2.7.1.26). Catalysed by riboflavin kinase / FMN adenylyltransferase: ID810_04905.
FMN <=> FAD. ATP + FMN <=> Diphosphate + FAD (R00161, EC 2.7.7.2). Catalysed by riboflavin kinase / FMN adenylyltransferase: ID810_04905.
2-Methoxy-6-all-trans-polyprenyl-1,4-benzoquinol <=> 5-Methoxy-2-methyl-3-(all-trans-polyprenyl)benzene-1,4-diol. S-Adenosyl-L-methionine + 2-Methoxy-6-all-trans-polyprenyl-1,4-benzoquinol <=> S-Adenosyl-L-homocysteine + 5-Methoxy-2-methyl-3-(all-trans-polyprenyl)benzene-1,4-diol (R09737, EC 2.1.1.201). Catalysed by demethylmenaquinone methyltransferase / 2-methoxy-6-polyprenyl-1,4-benzoquinol methylase: ID810_01935.
D-Fructose 6-phosphate <=> D-Mannose 6-phosphate. D-Mannose 6-phosphate <=> D-Fructose 6-phosphate (R00772, EC 5.3.1.8). Catalysed by mannose-6-phosphate isomerase: manA (ID810_02380).
D-Mannose 6-phosphate <=> D-Mannose 1-phosphate (R01818, EC 5.4.2.8). Catalysed by phosphomannomutase: ID810_04060.
D-Mannose 1-phosphate <=> GDP-mannose. GTP + D-Mannose 1-phosphate <=> Diphosphate + GDP-mannose (R00885, EC 2.7.7.13). Catalysed by mannose-1-phosphate guanylyltransferase: ID810_03995.
4-(Cytidine 5'-diphospho)-2-C-methyl-D-erythritol <=> 2-Phospho-4-(cytidine 5'-diphospho)-2-C-methyl-D-erythritol. 4-(Cytidine 5'-diphospho)-2-C-methyl-D-erythritol + ATP <=> 2-Phospho-4-(cytidine 5'-diphospho)-2-C-methyl-D-erythritol + ADP (R05634, EC 2.7.1.148). Catalysed by 4-diphosphocytidyl-2-C-methyl-D-erythritol kinase: ID810_01315.
Indoleglycerol phosphate <=> Indole. Indoleglycerol phosphate <=> Indole + D-Glyceraldehyde 3-phosphate (R02340, EC 4.2.1.20). Catalysed by tryptophan synthase alpha chain: trpA; tryptophan synthase beta chain: trpB.
L-Methionine <=> S-Adenosyl-L-methionine. Orthophosphate + Diphosphate + S-Adenosyl-L-methionine <=> ATP + L-Methionine + H2O (R00177, EC 2.5.1.6). Catalysed by S-adenosylmethionine synthetase: ID810_06085.
L-Arogenate <=> L-Phenylalanine. L-Arogenate <=> L-Phenylalanine + H2O + CO2 (R00691, EC 4.2.1.51). Catalysed by prephenate dehydratase: pheA.
trans,trans-Farnesyl diphosphate <=> di-trans,poly-cis-Undecaprenyl diphosphate. trans,trans-Farnesyl diphosphate + 8 Isopentenyl diphosphate <=> di-trans,poly-cis-Undecaprenyl diphosphate + 8 Diphosphate (R06447, EC 2.5.1.31). Catalysed by undecaprenyl diphosphate synthase: uppS (ID810_07150).
Acyl-carrier protein + Malonyl-CoA <=> Malonyl-[acyl-carrier protein]. Malonyl-CoA + Acyl-carrier protein <=> CoA + Malonyl-[acyl-carrier protein] (R01626, EC 2.3.1.39). Catalysed by [acyl-carrier-protein] S-malonyltransferase: ID810_05585.
Ultra-long-chain mono-unsaturated trans-2-enoyl-[acyl-carrier protein] <=> Ultra-long-chain mono-unsaturated acyl-[acyl-carrier protein]. Ultra-long-chain mono-unsaturated acyl-[acyl-carrier protein] + NAD+ <=> Ultra-long-chain mono-unsaturated trans-2-enoyl-[acyl-carrier protein] + NADH + H+ (R13269, EC 1.3.1.118). Catalysed by meromycolic acid enoyl-[acyl-carrier protein] reductase: ID810_07040.
Ultra-long-chain di-unsaturated trans-2-enoyl-[acyl-carrier protein] <=> Ultra-long-chain di-unsaturated acyl-[acyl-carrier protein]. Ultra-long-chain di-unsaturated acyl-[acyl-carrier protein] + NAD+ <=> Ultra-long-chain di-unsaturated trans-2-enoyl-[acyl-carrier protein] + NADH + H+ (R13273, EC 1.3.1.118). Catalysed by meromycolic acid enoyl-[acyl-carrier protein] reductase: ID810_07040.
Acetyl-CoA <=> Malonyl-CoA. ATP + Acetyl-CoA + HCO3- <=> ADP + Orthophosphate + Malonyl-CoA (R00742, EC 6.4.1.2). Catalysed by acetyl-CoA/propionyl-CoA/long-chain acyl-CoA carboxylase, biotin carboxylase, biotin carboxyl carrier protein: ID810_06115.
cis-beta-D-Glucosyl-2-hydroxycinnamate <=> cis-2-Hydroxycinnamate. cis-beta-D-Glucosyl-2-hydroxycinnamate + H2O <=> cis-2-Hydroxycinnamate + D-Glucose (R04998, EC 3.2.1.21). Catalysed by beta-glucosidase: ID810_03135, ID810_07370, ID810_07375, ID810_08985, ID810_11140; beta-glucosidase: ID810_11245.
Malonyl-CoA <=> Dodecanoyl-[acyl-carrier protein]. Malonyl-CoA + Acetyl-CoA <=> Dodecanoyl-[acyl-carrier protein] (R11671). Catalysed by 3-oxoacyl-[acyl-carrier protein] reductase: ID810_03160, ID810_07045; [acyl-carrier-protein] S-malonyltransferase: ID810_05585.
L-Aspartate <=> Oxaloacetate. L-Aspartate + 2-Oxoglutarate <=> Oxaloacetate + L-Glutamate (R00355, EC 2.6.1.1). Catalysed by aspartate aminotransferase: ID810_09870.
Pyruvate <=> Phosphoenolpyruvate. ATP + Pyruvate <=> ADP + Phosphoenolpyruvate (R00200, EC 2.7.1.40). Catalysed by pyruvate kinase: pyk (ID810_06660).

Name of this pathway: Biosynthesis of secondary metabolites - Actinomyces respiraculi
KEGG pathway arep01110
Class: Pathway map
